One subsystem of Lactobacillus acidophilus DSM 20242 (Tjmoutinho/Lactobacillus), a genome-scale metabolic model of Lactobacillus acidophilus DSM 20242: 8 reactions and 9 genes.
The model file names no subsystems; reactions are grouped by the subsystem or pathway that their identifiers have in BiGG, VMH, KEGG or MetaCyc, so a group may be only a fragment of its pathway.

reaction | equation | compartment | EC | gene rule | PMID
(R)-Lactate:ferricytochrome-c 2-oxidoreductase | 2 Cytochrome c3+ + D-Lactate <=> Pyruvate + 2 H+ + 2 Cytochrome c2+ | cytosol | 1.1.2.4 | 1226679_._3_._peg_._1631 | -
Pyruvate:oxygen 2-oxidoreductase (phosphorylating) | O2 + Phosphate + Pyruvate + H+ => CO2 + H2O2 + Acetylphosphate | cytosol | 1.2.3.3 | 1226679_._3_._peg_._1571 | -
(R)-Lactate:NAD+ oxidoreductase | NAD + D-Lactate <=> NADH + Pyruvate + H+ | cytosol | 1.1.1.28 | 1226679_._3_._peg_._1631 or 1226679_._3_._peg_._1631 | -
(S)-Lactate:ferricytochrome-c 2-oxidoreductase | 2 Cytochrome c3+ + L-Lactate <=> Pyruvate + 2 H+ + 2 Cytochrome c2+ | cytosol | 1.1.2.3 | 1226679_._3_._peg_._1131 or 1226679_._3_._peg_._1833 or 1226679_._3_._peg_._517 | -
phosphate:oxaloacetate carboxy-lyase (adding phosphate;phosphoenolpyruvate-forming) | Phosphate + Oxaloacetate + H+ <=> H2O + CO2 + Phosphoenolpyruvate | cytosol | 4.1.1.31 | 1226679_._3_._peg_._731 | -
oxaloacetate carboxy-lyase (pyruvate-forming) | Oxaloacetate + H+ => CO2 + Pyruvate | cytosol | 1.1.1.38, 1.1.1.40, 4.1.1.112 | 1226679_._3_._peg_._804 | -
(S)-malate:NAD+ oxidoreductase (decarboxylating) | NAD + L-Malate => NADH + CO2 + Pyruvate | cytosol | 1.1.1.38, 1.1.1.39 | 1226679_._3_._peg_._716 | -
(S)-lactate acetaldehyde-lyase (formate-forming) | L-Lactate <=> Formate + Acetaldehyde | cytosol | 4.1.2.36 | 1226679_._3_._peg_._15 | -

Subsystem: Pyruvate metabolism